Biosynthesis of secondary metabolites - Rhizosphaericola mali (part 1 of 3)
KEGG pathway arac01110
Organism: Rhizosphaericola mali (Prokaryotes > Bacteria > Bacteroidota > Rhizosphaericola)
Projected from a reference pathway through KEGG orthologs, so not all of it need apply to this organism.
Class: Pathway map

## Valine/isoleucine biosynthesis, pyruvate => valine / 2-oxobutanoate => isoleucine (module M00019, complete in this genome)
Step 1: Pyruvate <=> (S)-2-Acetolactate. (S)-2-Acetolactate + CO2 <=> 2 Pyruvate (R00226, EC 2.2.1.6). Catalysed by acetolactate synthase I/II/III large subunit: alsS (E0W69_010280), ilvB (E0W69_011065), E0W69_011180; acetolactate synthase I/III small subunit: ilvN (E0W69_011070).
Step 2: (S)-2-Acetolactate <=> 3-Hydroxy-3-methyl-2-oxobutanoic acid (R05071, EC 1.1.1.86). Catalysed by ketol-acid reductoisomerase: ilvC (E0W69_011075).
Step 3: 3-Hydroxy-3-methyl-2-oxobutanoic acid <=> (R)-2,3-Dihydroxy-3-methylbutanoate. (R)-2,3-Dihydroxy-3-methylbutanoate + NADP+ <=> 3-Hydroxy-3-methyl-2-oxobutanoic acid + NADPH + H+ (R04440, EC 1.1.1.86). Catalysed by ketol-acid reductoisomerase: ilvC.
  Alternative to steps 2-3: (S)-2-Acetolactate => (R)-2,3-Dihydroxy-3-methylbutanoate. (R)-2,3-Dihydroxy-3-methylbutanoate + NADP+ <=> (S)-2-Acetolactate + NADPH + H+ (R04439, EC 1.1.1.86). Catalysed by ketol-acid reductoisomerase: ilvC.
Step 4: (R)-2,3-Dihydroxy-3-methylbutanoate <=> 3-Methyl-2-oxobutanoic acid. (R)-2,3-Dihydroxy-3-methylbutanoate <=> 3-Methyl-2-oxobutanoic acid + H2O (R04441, EC 4.2.1.9). Catalysed by dihydroxy-acid dehydratase: ilvD (E0W69_011060).
Step 5: 3-Methyl-2-oxobutanoic acid <=> L-Valine. L-Valine + 2-Oxoglutarate <=> 3-Methyl-2-oxobutanoic acid + L-Glutamate (R01214, EC 2.6.1.42). Catalysed by branched-chain amino acid aminotransferase: E0W69_019850.
Step 6: New starting compound: 2-Oxobutanoate <=> (S)-2-Aceto-2-hydroxybutanoate. Pyruvate + 2-Oxobutanoate <=> (S)-2-Aceto-2-hydroxybutanoate + CO2 (R08648, EC 2.2.1.6). Catalysed by acetolactate synthase I/II/III large subunit: alsS, ilvB, E0W69_011180; acetolactate synthase I/III small subunit: ilvN.
Step 7: (S)-2-Aceto-2-hydroxybutanoate <=> (R)-3-Hydroxy-3-methyl-2-oxopentanoate (R05069, EC 1.1.1.86). Catalysed by ketol-acid reductoisomerase: ilvC.
Step 8: (R)-3-Hydroxy-3-methyl-2-oxopentanoate <=> (R)-2,3-Dihydroxy-3-methylpentanoate. (R)-2,3-Dihydroxy-3-methylpentanoate + NADP+ <=> (R)-3-Hydroxy-3-methyl-2-oxopentanoate + NADPH + H+ (R05068, EC 1.1.1.86). Catalysed by ketol-acid reductoisomerase: ilvC.
Step 9: (R)-2,3-Dihydroxy-3-methylpentanoate <=> (S)-3-Methyl-2-oxopentanoic acid. (R)-2,3-Dihydroxy-3-methylpentanoate <=> (S)-3-Methyl-2-oxopentanoic acid + H2O (R05070, EC 4.2.1.9). Catalysed by dihydroxy-acid dehydratase: ilvD.
Step 10: (S)-3-Methyl-2-oxopentanoic acid <=> L-Isoleucine. L-Isoleucine + 2-Oxoglutarate <=> (S)-3-Methyl-2-oxopentanoic acid + L-Glutamate (R02199, EC 2.6.1.42). Catalysed by branched-chain amino acid aminotransferase: E0W69_019850.

## Histidine biosynthesis, PRPP => histidine (module M00026, complete in this genome)
Step 1: 5-Phospho-alpha-D-ribose 1-diphosphate <=> 1-(5-Phospho-D-ribosyl)-ATP. 1-(5-Phospho-D-ribosyl)-ATP + Diphosphate <=> ATP + 5-Phospho-alpha-D-ribose 1-diphosphate (R01071, EC 2.4.2.17). Catalysed by ATP phosphoribosyltransferase: E0W69_000330.
Step 2: 1-(5-Phospho-D-ribosyl)-ATP <=> Phosphoribosyl-AMP. 1-(5-Phospho-D-ribosyl)-ATP + H2O <=> Phosphoribosyl-AMP + Diphosphate (R04035, EC 3.6.1.31). Catalysed by phosphoribosyl-AMP cyclohydrolase / phosphoribosyl-ATP pyrophosphohydrolase: E0W69_001775.
Step 3: Phosphoribosyl-AMP <=> 5-(5-Phospho-D-ribosylaminoformimino)-1-(5-phosphoribosyl)-imidazole-4-carboxamide. Phosphoribosyl-AMP + H2O <=> 5-(5-Phospho-D-ribosylaminoformimino)-1-(5-phosphoribosyl)-imidazole-4-carboxamide (R04037, EC 3.5.4.19). Catalysed by phosphoribosyl-AMP cyclohydrolase / phosphoribosyl-ATP pyrophosphohydrolase: E0W69_001775.
Step 4: 5-(5-Phospho-D-ribosylaminoformimino)-1-(5-phosphoribosyl)-imidazole-4-carboxamide <=> N-(5'-Phospho-D-1'-ribulosylformimino)-5-amino-1-(5''-phospho-D-ribosyl)-4-imidazolecarboxamide (R04640, EC 5.3.1.16). Catalysed by phosphoribosylformimino-5-aminoimidazole carboxamide ribotide isomerase: hisA (E0W69_011250).
Step 5: N-(5'-Phospho-D-1'-ribulosylformimino)-5-amino-1-(5''-phospho-D-ribosyl)-4-imidazolecarboxamide <=> D-erythro-1-(Imidazol-4-yl)glycerol 3-phosphate. N-(5'-Phospho-D-1'-ribulosylformimino)-5-amino-1-(5''-phospho-D-ribosyl)-4-imidazolecarboxamide + L-Glutamine <=> D-erythro-1-(Imidazol-4-yl)glycerol 3-phosphate + 1-(5'-Phosphoribosyl)-5-amino-4-imidazolecarboxamide + L-Glutamate (R04558, EC 4.3.2.10). Catalysed by imidazole glycerol-phosphate synthase subunit HisF: hisF (E0W69_001770); imidazole glycerol-phosphate synthase subunit HisH: hisH (E0W69_004615).
Step 6: D-erythro-1-(Imidazol-4-yl)glycerol 3-phosphate <=> 3-(Imidazol-4-yl)-2-oxopropyl phosphate. D-erythro-1-(Imidazol-4-yl)glycerol 3-phosphate <=> 3-(Imidazol-4-yl)-2-oxopropyl phosphate + H2O (R03457, EC 4.2.1.19). Catalysed by imidazoleglycerol-phosphate dehydratase / histidinol-phosphatase: hisB (E0W69_004550).
Step 7: 3-(Imidazol-4-yl)-2-oxopropyl phosphate <=> L-Histidinol phosphate. L-Histidinol phosphate + 2-Oxoglutarate <=> 3-(Imidazol-4-yl)-2-oxopropyl phosphate + L-Glutamate (R03243, EC 2.6.1.9). Catalysed by histidinol-phosphate aminotransferase: hisC (E0W69_000340), E0W69_012960.
Step 8: L-Histidinol phosphate <=> L-Histidinol. L-Histidinol phosphate + H2O <=> L-Histidinol + Orthophosphate (R03013, EC 3.1.3.15). Catalysed by imidazoleglycerol-phosphate dehydratase / histidinol-phosphatase: hisB.
Step 9: L-Histidinol <=> L-Histidinal. L-Histidinol + NAD+ <=> L-Histidinal + NADH + H+ (R03012, EC 1.1.1.23). Catalysed by histidinol dehydrogenase: hisD (E0W69_000335).
Step 10: L-Histidinal <=> L-Histidine. L-Histidinal + H2O + NAD+ <=> L-Histidine + NADH + H+ (R01163, EC 1.1.1.23). Catalysed by histidinol dehydrogenase: hisD.

## Heme biosynthesis, plants and bacteria, glutamate => heme (module M00121, complete in this genome)
Step 1: L-Glutamate <=> L-Glutamyl-tRNA(Glu). tRNA(Glu) + L-Glutamate + ATP <=> L-Glutamyl-tRNA(Glu) + Diphosphate + AMP (R05578, EC 6.1.1.17). Catalysed by glutamyl-tRNA synthetase: E0W69_018575.
Step 2: L-Glutamyl-tRNA(Glu) <=> (S)-4-Amino-5-oxopentanoate. L-Glutamyl-tRNA(Glu) + NADPH + H+ <=> (S)-4-Amino-5-oxopentanoate + tRNA(Glu) + NADP+ (R04109, EC 1.2.1.70). Catalysed by glutamyl-tRNA reductase: hemA (E0W69_013195).
Step 3: (S)-4-Amino-5-oxopentanoate <=> 5-Aminolevulinate. 5-Aminolevulinate <=> (S)-4-Amino-5-oxopentanoate (R02272, EC 5.4.3.8). Catalysed by glutamate-1-semialdehyde 2,1-aminomutase: hemL (E0W69_018810).
Step 4: 5-Aminolevulinate <=> Porphobilinogen. 2 5-Aminolevulinate <=> Porphobilinogen + 2 H2O (R00036, EC 4.2.1.24). Catalysed by porphobilinogen synthase: hemB (E0W69_013170).
Step 5: Porphobilinogen <=> Hydroxymethylbilane. 4 Porphobilinogen + H2O <=> Hydroxymethylbilane + 4 Ammonia (R00084, EC 2.5.1.61). Catalysed by hydroxymethylbilane synthase: hemC (E0W69_013190).
Step 6: Hydroxymethylbilane <=> Uroporphyrinogen III. Hydroxymethylbilane <=> Uroporphyrinogen III + H2O (R03165, EC 4.2.1.75). Catalysed by uroporphyrinogen-III synthase: E0W69_013185, E0W69_015390.
Step 7: Uroporphyrinogen III <=> Coproporphyrinogen III. Uroporphyrinogen III <=> Coproporphyrinogen III + 4 CO2 (R03197, EC 4.1.1.37). Catalysed by uroporphyrinogen decarboxylase: hemE (E0W69_013180).
Step 8: Coproporphyrinogen III <=> Protoporphyrinogen IX. Coproporphyrinogen III + Oxygen <=> Protoporphyrinogen IX + 2 CO2 + 2 H2O (R03220, EC 1.3.3.3). Catalysed by coproporphyrinogen III oxidase: hemF (E0W69_013175).
Step 9: Protoporphyrinogen IX => Protoporphyrin. Protoporphyrinogen IX + 3 Acceptor <=> Protoporphyrin + 3 Reduced acceptor (R12605, EC 1.3.99.-). Catalysed by protoporphyrinogen IX oxidase: E0W69_013155.
Step 10: Protoporphyrin <=> Heme. Protoporphyrin + Fe2+ <=> Heme + 2 H+ (R00310, EC 4.98.1.1). Catalysed by protoporphyrin/coproporphyrin ferrochelatase: E0W69_013160.

## Lysine biosynthesis, DAP aminotransferase pathway, aspartate => lysine (module M00527, complete in this genome)
Step 1: L-Aspartate <=> 4-Phospho-L-aspartate. ATP + L-Aspartate <=> ADP + 4-Phospho-L-aspartate (R00480, EC 2.7.2.4). Catalysed by aspartate kinase: E0W69_003320, E0W69_007310; bifunctional aspartokinase / homoserine dehydrogenase 1: thrA (E0W69_002285).
Step 2: 4-Phospho-L-aspartate <=> L-Aspartate 4-semialdehyde. L-Aspartate 4-semialdehyde + Orthophosphate + NADP+ <=> 4-Phospho-L-aspartate + NADPH + H+ (R02291, EC 1.2.1.11). Catalysed by aspartate-semialdehyde dehydrogenase: E0W69_018960.
Step 3: L-Aspartate 4-semialdehyde <=> (2S,4S)-4-Hydroxy-2,3,4,5-tetrahydrodipicolinate. L-Aspartate 4-semialdehyde + Pyruvate <=> (2S,4S)-4-Hydroxy-2,3,4,5-tetrahydrodipicolinate + H2O (R10147, EC 4.3.3.7). Catalysed by 4-hydroxy-tetrahydrodipicolinate synthase: E0W69_002485.
Step 4: (2S,4S)-4-Hydroxy-2,3,4,5-tetrahydrodipicolinate <=> 2,3,4,5-Tetrahydrodipicolinate. 2,3,4,5-Tetrahydrodipicolinate + NAD+ + H2O <=> (2S,4S)-4-Hydroxy-2,3,4,5-tetrahydrodipicolinate + NADH + H+ (R04198, EC 1.17.1.8). Catalysed by 4-hydroxy-tetrahydrodipicolinate reductase: dapB (E0W69_000620). Alternatively: 2,3,4,5-Tetrahydrodipicolinate + NADP+ + H2O <=> (2S,4S)-4-Hydroxy-2,3,4,5-tetrahydrodipicolinate + NADPH + H+ (R04199, EC 1.17.1.8). Catalysed by 4-hydroxy-tetrahydrodipicolinate reductase: dapB.
Step 5: 2,3,4,5-Tetrahydrodipicolinate <=> LL-2,6-Diaminoheptanedioate. LL-2,6-Diaminoheptanedioate + 2-Oxoglutarate <=> 2,3,4,5-Tetrahydrodipicolinate + L-Glutamate + H2O (R07613, EC 2.6.1.83). Catalysed by LL-diaminopimelate aminotransferase: E0W69_011500.
Step 6: LL-2,6-Diaminoheptanedioate <=> meso-2,6-Diaminoheptanedioate (R02735, EC 5.1.1.7). Catalysed by diaminopimelate epimerase: E0W69_004145.
Step 7: meso-2,6-Diaminoheptanedioate <=> L-Lysine. meso-2,6-Diaminoheptanedioate <=> L-Lysine + CO2 (R00451, EC 4.1.1.20). Catalysed by diaminopimelate decarboxylase: lysA (E0W69_010940).

## Tryptophan biosynthesis, chorismate => tryptophan (module M00023, complete in this genome)
Step 1: Chorismate <=> Anthranilate. Chorismate + Ammonia <=> Anthranilate + Pyruvate + H2O (R00985, EC 4.1.3.27). Catalysed by anthranilate synthase component I: E0W69_004560; anthranilate synthase component II: E0W69_004570. Alternatively: Chorismate + L-Glutamine <=> Anthranilate + Pyruvate + L-Glutamate (R00986, EC 4.1.3.27). Catalysed by anthranilate synthase component I: E0W69_004560; anthranilate synthase component II: E0W69_004570.
Step 2: Anthranilate <=> N-(5-Phospho-D-ribosyl)anthranilate. N-(5-Phospho-D-ribosyl)anthranilate + Diphosphate <=> Anthranilate + 5-Phospho-alpha-D-ribose 1-diphosphate (R01073, EC 2.4.2.18). Catalysed by anthranilate phosphoribosyltransferase: trpD (E0W69_004575).
Step 3: N-(5-Phospho-D-ribosyl)anthranilate <=> 1-(2-Carboxyphenylamino)-1-deoxy-D-ribulose 5-phosphate (R03509, EC 5.3.1.24). Catalysed by phosphoribosylanthranilate isomerase: E0W69_004590.
Step 4: 1-(2-Carboxyphenylamino)-1-deoxy-D-ribulose 5-phosphate <=> Indoleglycerol phosphate. 1-(2-Carboxyphenylamino)-1-deoxy-D-ribulose 5-phosphate <=> Indoleglycerol phosphate + CO2 + H2O (R03508, EC 4.1.1.48). Catalysed by indole-3-glycerol phosphate synthase: trpC (E0W69_004585).
Step 5: Indoleglycerol phosphate <=> L-Tryptophan. L-Serine + Indoleglycerol phosphate <=> L-Tryptophan + D-Glyceraldehyde 3-phosphate + H2O (R02722, EC 4.2.1.20). Catalysed by tryptophan synthase alpha chain: E0W69_004610; tryptophan synthase beta chain: trpB (E0W69_004605).

## Threonine biosynthesis, aspartate => homoserine => threonine (module M00018, complete in this genome)
Step 1: L-Aspartate <=> 4-Phospho-L-aspartate. Reaction R00480 (E0W69_003320, E0W69_007310, thrA), as in step 1 of module M00527.
Step 2: 4-Phospho-L-aspartate <=> L-Aspartate 4-semialdehyde. Reaction R02291 (E0W69_018960), as in step 2 of module M00527.
Step 3: L-Aspartate 4-semialdehyde <=> L-Homoserine. L-Homoserine + NAD+ <=> L-Aspartate 4-semialdehyde + NADH + H+ (R01773, EC 1.1.1.3). Catalysed by homoserine dehydrogenase: E0W69_015395; bifunctional aspartokinase / homoserine dehydrogenase 1: thrA. Alternatively: L-Homoserine + NADP+ <=> L-Aspartate 4-semialdehyde + NADPH + H+ (R01775, EC 1.1.1.3). Catalysed by homoserine dehydrogenase: E0W69_015395; bifunctional aspartokinase / homoserine dehydrogenase 1: thrA.
Step 4: L-Homoserine <=> O-Phospho-L-homoserine. ATP + L-Homoserine <=> ADP + O-Phospho-L-homoserine (R01771, EC 2.7.1.39). Catalysed by homoserine kinase: E0W69_002290.
Step 5: O-Phospho-L-homoserine <=> L-Threonine. O-Phospho-L-homoserine + H2O <=> L-Threonine + Orthophosphate (R01466, EC 4.2.3.1). Catalysed by threonine synthase: thrC (E0W69_002295).

## Lycopene biosynthesis, geranylgeranyl-PP => lycopene (module M00097, complete in this genome)
Step 1: Geranylgeranyl diphosphate <=> Prephytoene diphosphate. 2 Geranylgeranyl diphosphate <=> Diphosphate + Prephytoene diphosphate (R02065, EC 2.5.1.32). Catalysed by 15-cis-phytoene synthase: E0W69_006370.
Step 2: Prephytoene diphosphate <=> 15-cis-Phytoene. Prephytoene diphosphate <=> Diphosphate + 15-cis-Phytoene (R04218, EC 2.5.1.32). Catalysed by 15-cis-phytoene synthase: E0W69_006370.
Step 3: 15-cis-Phytoene <=> 15,9'-dicis-Phytofluene. Reaction R09653. No gene is listed for this step.
Step 4: 15,9'-dicis-Phytofluene <=> 9,15,9'-tricis-zeta-Carotene. Reaction R09654. No gene is listed for this step.
Step 5: 9,15,9'-tricis-zeta-Carotene <=> 9,9'-dicis-zeta-Carotene. Reaction R09655. No gene is listed for this step.
Step 6: 9,9'-dicis-zeta-Carotene <=> 7,9,9'-tricis-Neurosporene. Reaction R09656. No gene is listed for this step.
Step 7: 7,9,9'-tricis-Neurosporene <=> 7,9,7',9'-tetracis-Lycopene. Reaction R09658. No gene is listed for this step.
Step 8: 7,9,7',9'-tetracis-Lycopene <=> Lycopene. Reaction R07512. No gene is listed for this step.
Step 9: From the product of step 2: 15-cis-Phytoene <=> all-trans-Phytofluene. 15-cis-Phytoene + Acceptor <=> all-trans-Phytofluene + Reduced acceptor (R09692, EC 1.3.99.28, 1.3.99.29, 1.3.99.31). Catalysed by phytoene desaturase: crtI (E0W69_006365).
Step 10: all-trans-Phytofluene <=> all-trans-zeta-Carotene. all-trans-Phytofluene + Acceptor <=> all-trans-zeta-Carotene + Reduced acceptor (R04787, EC 1.3.99.28, 1.3.99.29, 1.3.99.31). Catalysed by phytoene desaturase: crtI.
Step 11: all-trans-zeta-Carotene <=> all-trans-Neurosporene. all-trans-zeta-Carotene + Reduced acceptor + Oxygen <=> all-trans-Neurosporene + 2 H2O + Acceptor (R04798, EC 1.3.99.26, 1.3.99.28, 1.3.99.31). Catalysed by phytoene desaturase: crtI.
Step 12: all-trans-Neurosporene <=> Lycopene. all-trans-Neurosporene + Reduced acceptor + Oxygen <=> Lycopene + Acceptor + 2 H2O (R04800, EC 1.3.99.26, 1.3.99.31). Catalysed by phytoene desaturase: crtI.

## Pantothenate biosynthesis, valine/L-aspartate => pantothenate (module M00119, complete in this genome)
Step 1: L-Valine <=> 3-Methyl-2-oxobutanoic acid. Reaction R01214 (E0W69_019850), as in step 5 of module M00019.
Step 2: 3-Methyl-2-oxobutanoic acid <=> 2-Dehydropantoate. 5,10-Methylenetetrahydrofolate + 3-Methyl-2-oxobutanoic acid + H2O <=> Tetrahydrofolate + 2-Dehydropantoate (R01226, EC 2.1.2.11). Catalysed by 3-methyl-2-oxobutanoate hydroxymethyltransferase: panB (E0W69_005765).
Step 3: 2-Dehydropantoate <=> (R)-Pantoate. (R)-Pantoate + NADP+ <=> 2-Dehydropantoate + NADPH + H+ (R02472, EC 1.1.1.169). Catalysed by 2-dehydropantoate 2-reductase: E0W69_010075, E0W69_018845.
Step 4: New starting compound: L-Aspartate <=> beta-Alanine. L-Aspartate <=> beta-Alanine + CO2 (R00489, EC 4.1.1.11). Catalysed by aspartate 1-decarboxylase: E0W69_012950; tyrosine decarboxylase / aspartate 1-decarboxylase: E0W69_002380.
Step 5: (R)-Pantoate + beta-Alanine <=> Pantothenate. ATP + (R)-Pantoate + beta-Alanine <=> AMP + Diphosphate + Pantothenate (R02473, EC 6.3.2.1). Catalysed by pantoate--beta-alanine ligase: E0W69_004285.

## Leucine biosynthesis, 2-oxoisovalerate => 2-oxoisocaproate (module M00432, complete in this genome)
Step 1: 3-Methyl-2-oxobutanoic acid + Acetyl-CoA <=> alpha-Isopropylmalate. alpha-Isopropylmalate + CoA <=> Acetyl-CoA + 3-Methyl-2-oxobutanoic acid + H2O (R01213, EC 2.3.3.13). Catalysed by 2-isopropylmalate synthase: E0W69_011025.
Step 2: alpha-Isopropylmalate <=> (2R,3S)-3-Isopropylmalate. alpha-Isopropylmalate <=> 2-Isopropylmaleate + H2O (R03968, EC 4.2.1.33). Catalysed by 3-isopropylmalate/(R)-2-methylmalate dehydratase large subunit: leuC (E0W69_011030); 3-isopropylmalate/(R)-2-methylmalate dehydratase small subunit: leuD (E0W69_011045). Then: (2R,3S)-3-Isopropylmalate <=> 2-Isopropylmaleate + H2O (R04001, EC 4.2.1.33). Catalysed by 3-isopropylmalate/(R)-2-methylmalate dehydratase large subunit: leuC; 3-isopropylmalate/(R)-2-methylmalate dehydratase small subunit: leuD.
Step 3: (2R,3S)-3-Isopropylmalate => 4-Methyl-2-oxopentanoate. (2R,3S)-3-Isopropylmalate + NAD+ <=> (2S)-2-Isopropyl-3-oxosuccinate + NADH + H+ (R04426, EC 1.1.1.85). Catalysed by 3-isopropylmalate dehydrogenase: leuB (E0W69_011055). Then: 4-Methyl-2-oxopentanoate + CO2 <=> (2S)-2-Isopropyl-3-oxosuccinate (R01652). Non-enzymatic.

## dTDP-L-Rha biosynthesis, Glc-1P => dTDP-L-Rha (module M00793, complete in this genome)
Step 1: D-Glucose 1-phosphate <=> dTDP-glucose. dTTP + D-Glucose 1-phosphate <=> Diphosphate + dTDP-glucose (R02328, EC 2.7.7.24). Catalysed by glucose-1-phosphate thymidylyltransferase: rfbA (E0W69_011715), rfbA (E0W69_011730), E0W69_019975.
Step 2: dTDP-glucose <=> dTDP-4-oxo-6-deoxy-D-glucose. dTDP-glucose <=> dTDP-4-oxo-6-deoxy-D-glucose + H2O (R06513, EC 4.2.1.46). Catalysed by dTDP-glucose 4,6-dehydratase: E0W69_004650, rfbB (E0W69_011705), rfbB (E0W69_011740).
Step 3: dTDP-4-oxo-6-deoxy-D-glucose <=> dTDP-4-dehydro-beta-L-rhamnose (R06514, EC 5.1.3.13). Catalysed by dTDP-4-dehydrorhamnose 3,5-epimerase: rfbC (E0W69_011710), rfbC (E0W69_011735).
Step 4: dTDP-4-dehydro-beta-L-rhamnose <=> dTDP-L-rhamnose. dTDP-L-rhamnose + NADP+ <=> dTDP-4-dehydro-beta-L-rhamnose + NADPH + H+ (R02777, EC 1.1.1.133). Catalysed by dTDP-4-dehydrorhamnose reductase: rfbD (E0W69_010200).

## C10-C20 isoprenoid biosynthesis, bacteria (module M00364, complete in this genome)
Step 1: Dimethylallyl diphosphate + Isopentenyl diphosphate <=> Geranyl diphosphate. Dimethylallyl diphosphate + Isopentenyl diphosphate <=> Diphosphate + Geranyl diphosphate (R01658, EC 2.5.1.1). Catalysed by geranylgeranyl diphosphate synthase, type II: E0W69_013860.
Step 2: Geranyl diphosphate + Isopentenyl diphosphate <=> trans,trans-Farnesyl diphosphate. Geranyl diphosphate + Isopentenyl diphosphate <=> Diphosphate + trans,trans-Farnesyl diphosphate (R02003, EC 2.5.1.10). Catalysed by geranylgeranyl diphosphate synthase, type II: E0W69_013860.
Step 3: trans,trans-Farnesyl diphosphate + Isopentenyl diphosphate <=> Geranylgeranyl diphosphate. trans,trans-Farnesyl diphosphate + Isopentenyl diphosphate <=> Diphosphate + Geranylgeranyl diphosphate (R02061, EC 2.5.1.29). Catalysed by geranylgeranyl diphosphate synthase, type II: E0W69_013860.

## Riboflavin biosynthesis, plants and bacteria, GTP => riboflavin/FMN/FAD (module M00125, partly present)
Step 1: GTP <=> 2,5-Diamino-6-(5-phospho-D-ribosylamino)pyrimidin-4(3H)-one. GTP + 4 H2O <=> Formate + 2,5-Diamino-6-(5-phospho-D-ribosylamino)pyrimidin-4(3H)-one + 2 Orthophosphate (R00425, EC 3.5.4.25). Catalysed by 3,4-dihydroxy 2-butanone 4-phosphate synthase / GTP cyclohydrolase II: E0W69_011445.
Step 2: 2,5-Diamino-6-(5-phospho-D-ribosylamino)pyrimidin-4(3H)-one <=> 5-Amino-6-(5'-phosphoribosylamino)uracil. 2,5-Diamino-6-(5-phospho-D-ribosylamino)pyrimidin-4(3H)-one + H2O <=> 5-Amino-6-(5'-phosphoribosylamino)uracil + Ammonia (R03459, EC 3.5.4.26). Catalysed by diaminohydroxyphosphoribosylaminopyrimidine deaminase / 5-amino-6-(5-phosphoribosylamino)uracil reductase: ribD (E0W69_019715).
Step 3: 5-Amino-6-(5'-phosphoribosylamino)uracil <=> 5-Amino-6-(5'-phospho-D-ribitylamino)uracil. 5-Amino-6-(5'-phospho-D-ribitylamino)uracil + NADP+ <=> 5-Amino-6-(5'-phosphoribosylamino)uracil + NADPH + H+ (R03458, EC 1.1.1.193). Catalysed by diaminohydroxyphosphoribosylaminopyrimidine deaminase / 5-amino-6-(5-phosphoribosylamino)uracil reductase: ribD.
Step 4: 5-Amino-6-(5'-phospho-D-ribitylamino)uracil <=> 5-Amino-6-(1-D-ribitylamino)uracil. Reaction R07280. No gene is listed for this step.
Step 5: New starting compound: D-Ribulose 5-phosphate <=> L-3,4-Dihydroxybutan-2-one 4-phosphate. D-Ribulose 5-phosphate <=> L-3,4-Dihydroxybutan-2-one 4-phosphate + Formate (R07281, EC 4.1.99.12). Catalysed by 3,4-dihydroxy 2-butanone 4-phosphate synthase / GTP cyclohydrolase II: E0W69_011445.
Step 6: 5-Amino-6-(1-D-ribitylamino)uracil + L-3,4-Dihydroxybutan-2-one 4-phosphate <=> 6,7-Dimethyl-8-(D-ribityl)lumazine. 5-Amino-6-(1-D-ribitylamino)uracil + L-3,4-Dihydroxybutan-2-one 4-phosphate <=> 6,7-Dimethyl-8-(D-ribityl)lumazine + 2 H2O + Orthophosphate (R04457, EC 2.5.1.78). Catalysed by 6,7-dimethyl-8-ribityllumazine synthase: E0W69_016020.
Step 7: 6,7-Dimethyl-8-(D-ribityl)lumazine <=> Riboflavin. 2 6,7-Dimethyl-8-(D-ribityl)lumazine <=> Riboflavin + 5-Amino-6-(1-D-ribitylamino)uracil (R00066, EC 2.5.1.9). Catalysed by riboflavin synthase: E0W69_017390.
Step 8: Riboflavin <=> FMN. ATP + Riboflavin <=> ADP + FMN (R00549, EC 2.7.1.26). Catalysed by riboflavin kinase / FMN adenylyltransferase: E0W69_012645.
Step 9: FMN <=> FAD. ATP + FMN <=> Diphosphate + FAD (R00161, EC 2.7.7.2). Catalysed by riboflavin kinase / FMN adenylyltransferase: E0W69_012645.

## C5 isoprenoid biosynthesis, non-mevalonate pathway (module M00096, partly present)
Step 1: D-Glyceraldehyde 3-phosphate + Pyruvate <=> 1-Deoxy-D-xylulose 5-phosphate. Pyruvate + D-Glyceraldehyde 3-phosphate <=> 1-Deoxy-D-xylulose 5-phosphate + CO2 (R05636, EC 2.2.1.7). Catalysed by 1-deoxy-D-xylulose-5-phosphate synthase: E0W69_015595.
Step 2: 1-Deoxy-D-xylulose 5-phosphate <=> 2-C-Methyl-D-erythritol 4-phosphate. 2-C-Methyl-D-erythritol 4-phosphate + NADP+ <=> 1-Deoxy-D-xylulose 5-phosphate + NADPH + H+ (R05688, EC 1.1.1.267). Catalysed by 1-deoxy-D-xylulose-5-phosphate reductoisomerase: E0W69_018535.
Step 3: 2-C-Methyl-D-erythritol 4-phosphate <=> 4-(Cytidine 5'-diphospho)-2-C-methyl-D-erythritol. Reaction R05633. No gene is listed for this step.
Step 4: 4-(Cytidine 5'-diphospho)-2-C-methyl-D-erythritol <=> 2-Phospho-4-(cytidine 5'-diphospho)-2-C-methyl-D-erythritol. 4-(Cytidine 5'-diphospho)-2-C-methyl-D-erythritol + ATP <=> 2-Phospho-4-(cytidine 5'-diphospho)-2-C-methyl-D-erythritol + ADP (R05634, EC 2.7.1.148). Catalysed by 4-diphosphocytidyl-2-C-methyl-D-erythritol kinase: E0W69_011570.
Step 5: 2-Phospho-4-(cytidine 5'-diphospho)-2-C-methyl-D-erythritol <=> 2-C-Methyl-D-erythritol 2,4-cyclodiphosphate. 2-Phospho-4-(cytidine 5'-diphospho)-2-C-methyl-D-erythritol <=> 2-C-Methyl-D-erythritol 2,4-cyclodiphosphate + CMP (R05637, EC 4.6.1.12). Catalysed by 2-C-methyl-D-erythritol 2,4-cyclodiphosphate synthase: E0W69_004455.
Step 6: 2-C-Methyl-D-erythritol 2,4-cyclodiphosphate <=> 1-Hydroxy-2-methyl-2-butenyl 4-diphosphate. 2-C-Methyl-D-erythritol 2,4-cyclodiphosphate + 2 Reduced ferredoxin <=> 1-Hydroxy-2-methyl-2-butenyl 4-diphosphate + H2O + 2 Oxidized ferredoxin (R08689, EC 1.17.7.1). Catalysed by (E)-4-hydroxy-3-methylbut-2-enyl-diphosphate synthase: ispG (E0W69_003100). Alternatively: 1-Hydroxy-2-methyl-2-butenyl 4-diphosphate + H2O + Oxidized flavodoxin <=> 2-C-Methyl-D-erythritol 2,4-cyclodiphosphate + Reduced flavodoxin (R10859, EC 1.17.7.3). Catalysed by (E)-4-hydroxy-3-methylbut-2-enyl-diphosphate synthase: ispG.
Step 7: 1-Hydroxy-2-methyl-2-butenyl 4-diphosphate <=> Isopentenyl diphosphate. 1-Hydroxy-2-methyl-2-butenyl 4-diphosphate + 2 Reduced ferredoxin + 2 H+ <=> Isopentenyl diphosphate + 2 Oxidized ferredoxin + H2O (R05884, EC 1.17.7.4). Catalysed by 4-hydroxy-3-methylbut-2-en-1-yl diphosphate reductase: E0W69_004170.
Step 8: Isopentenyl diphosphate <=> Dimethylallyl diphosphate (R01123, EC 5.3.3.2). Catalysed by isopentenyl-diphosphate Delta-isomerase: E0W69_006395.

## Shikimate pathway, phosphoenolpyruvate + erythrose-4P => chorismate (module M00022, partly present)
Step 1: Phosphoenolpyruvate + D-Erythrose 4-phosphate <=> 2-Dehydro-3-deoxy-D-arabino-heptonate 7-phosphate. Reaction R01826. No gene is listed for this step.
Step 2: 2-Dehydro-3-deoxy-D-arabino-heptonate 7-phosphate <=> 3-Dehydroquinate. 2-Dehydro-3-deoxy-D-arabino-heptonate 7-phosphate <=> 3-Dehydroquinate + Orthophosphate (R03083, EC 4.2.3.4). Catalysed by 3-dehydroquinate synthase: aroB (E0W69_011480).
Step 3: 3-Dehydroquinate <=> 3-Dehydroshikimate. 3-Dehydroquinate <=> 3-Dehydroshikimate + H2O (R03084, EC 4.2.1.10). Catalysed by 3-dehydroquinate dehydratase II: aroQ (E0W69_014090).
Step 4: 3-Dehydroshikimate <=> Shikimate. Reaction R02413. No gene is listed for this step.
Step 5: Shikimate <=> Shikimate 3-phosphate. ATP + Shikimate <=> ADP + Shikimate 3-phosphate (R02412, EC 2.7.1.71). Catalysed by shikimate kinase: E0W69_013310.
Step 6: Shikimate 3-phosphate <=> 5-O-(1-Carboxyvinyl)-3-phosphoshikimate. Phosphoenolpyruvate + Shikimate 3-phosphate <=> Orthophosphate + 5-O-(1-Carboxyvinyl)-3-phosphoshikimate (R03460, EC 2.5.1.19). Catalysed by 3-phosphoshikimate 1-carboxyvinyltransferase: aroA (E0W69_011475).
Step 7: 5-O-(1-Carboxyvinyl)-3-phosphoshikimate <=> Chorismate. 5-O-(1-Carboxyvinyl)-3-phosphoshikimate <=> Chorismate + Orthophosphate (R01714, EC 4.2.3.5). Catalysed by chorismate synthase: E0W69_011465.
